# Pentose and glucuronate interconversions - Bifidobacterium breve S27
KEGG pathway bbrs00040
Organism: Bifidobacterium breve S27 (Prokaryotes > Bacteria > Actinomycetota > Bifidobacterium)
The steps and any description are KEGG's general ones. This genome's genes are matched to them by orthology.
Class: Metabolism > Carbohydrate metabolism

Reactions
Xylitol <=> D-Xylulose. Xylitol + NAD+ <=> D-Xylulose + NADH + H+ (R01896, EC 1.1.1.9). Catalysed by D-xylulose reductase: BS27_1628.
D-Xylulose <=> D-Xylulose 5-phosphate. ATP + D-Xylulose <=> ADP + D-Xylulose 5-phosphate (R01639, EC 2.7.1.17). Catalysed by xylulokinase: BS27_1787.
D-Glucose 1-phosphate => UDP-glucose. UTP + D-Glucose 1-phosphate <=> Diphosphate + UDP-glucose (R00289, EC 2.7.7.9). Catalysed by UTP--glucose-1-phosphate uridylyltransferase: ugpA (BS27_1028).
2-Dehydro-3-deoxy-D-xylonate <=> Pyruvate. 2-Dehydro-3-deoxy-D-xylonate <=> Pyruvate + Glycolaldehyde (R01782, EC 4.1.2.28). Catalysed by 2-dehydro-3-deoxy-D-pentonate aldolase: dapA3 (BS27_1312), dapA4 (BS27_1733).
D-Ribulose 5-phosphate <=> D-Xylulose 5-phosphate (R01529, EC 5.1.3.1). Catalysed by ribulose-phosphate 3-epimerase: rpe1 (BS27_1044).
